One subsystem of blankName (saracardoso/Metabolic_Models), a genome-scale metabolic model of Homo sapiens: 55 reactions and 11 genes.

reaction | equation | compartment | EC | gene rule | PMID
MAR02942 | AMP + lauroyl-CoA + PPi -> ATP + CoA + lauric acid | endoplasmic reticulum | 6.2.1.3 | ACSL4 or ACSBG1 or ACSL3 or ACSBG2 or SLC27A2 or ACSL1 or ACSL6 or ACSL5 or MEIKIN | - Closed in the default model.
MAR02943 | AMP + PPi + tridecanoyl-CoA -> ATP + CoA + tridecylic acid | endoplasmic reticulum | 6.2.1.3 | ACSL4 or ACSBG1 or ACSL3 or ACSBG2 or SLC27A2 or ACSL1 or ACSL6 or ACSL5 or MEIKIN | - Closed in the default model.
MAR02944 | AMP + myristoyl-CoA + PPi -> ATP + CoA + myristic acid | endoplasmic reticulum | 6.2.1.3 | ACSL4 or ACSBG1 or ACSL3 or ACSBG2 or SLC27A2 or ACSL1 or ACSL6 or ACSL5 or MEIKIN | - Closed in the default model.
MAR02945 | 5-tetradecenoyl-CoA + AMP + PPi -> ATP + CoA + physeteric acid | endoplasmic reticulum | 6.2.1.3 | ACSL4 or ACSBG1 or ACSL3 or ACSBG2 or SLC27A2 or ACSL1 or ACSL6 or ACSL5 or MEIKIN | - Closed in the default model.
MAR02946 | (9E)-tetradecenoic acid + ATP + CoA -> (9E)-tetradecenoyl-CoA + AMP + PPi | endoplasmic reticulum | 6.2.1.3 | ACSL4 or ACSBG1 or ACSL3 or ACSBG2 or SLC27A2 or ACSL1 or ACSL6 or ACSL5 or MEIKIN | - Closed in the default model.
MAR02947 | (7Z)-tetradecenoic acid + ATP + CoA -> (7Z)-tetradecenoyl-CoA + AMP + PPi | endoplasmic reticulum | 6.2.1.3 | ACSL4 or ACSBG1 or ACSL3 or ACSBG2 or SLC27A2 or ACSL1 or ACSL6 or ACSL5 or MEIKIN | - Closed in the default model.
MAR02948 | AMP + pentadecanoyl-CoA + PPi -> ATP + CoA + pentadecylic acid | endoplasmic reticulum | 6.2.1.3 | ACSL4 or ACSBG1 or ACSL3 or ACSBG2 or SLC27A2 or ACSL1 or ACSL6 or ACSL5 or MEIKIN | - Closed in the default model.
MAR02949 | AMP + palmitoyl-CoA + PPi -> ATP + CoA + palmitate | endoplasmic reticulum | 6.2.1.3 | ACSL4 or ACSBG1 or ACSL3 or ACSBG2 or SLC27A2 or ACSL1 or ACSL6 or ACSL5 or MEIKIN | 8584017, 10548543, 17379924, 17681178, 10548543 Closed in the default model.
MAR02951 | 7-hexadecenoyl-CoA + AMP + PPi -> 7-palmitoleic acid + ATP + CoA | endoplasmic reticulum | 6.2.1.3 | ACSL4 or ACSBG1 or ACSL3 or ACSBG2 or SLC27A2 or ACSL1 or ACSL6 or ACSL5 or MEIKIN | - Closed in the default model.
MAR02952 | AMP + palmitoleoyl-CoA + PPi -> ATP + CoA + palmitolate | endoplasmic reticulum | 6.2.1.3 | ACSL4 or ACSBG1 or ACSL3 or ACSBG2 or SLC27A2 or ACSL1 or ACSL6 or ACSL5 or MEIKIN | 8584017, 9784915, 10479480 Closed in the default model.
MAR02954 | AMP + heptadecanoyl-CoA + PPi -> ATP + CoA + margaric acid | endoplasmic reticulum | 6.2.1.3 | ACSL4 or ACSBG1 or ACSL3 or ACSBG2 or SLC27A2 or ACSL1 or ACSL6 or ACSL5 or MEIKIN | - Closed in the default model.
MAR02955 | (10Z)-heptadecenoic acid + ATP + CoA -> (10Z)-heptadecenoyl-CoA + AMP + PPi | endoplasmic reticulum | 6.2.1.3 | ACSL4 or ACSBG1 or ACSL3 or ACSBG2 or SLC27A2 or ACSL1 or ACSL6 or ACSL5 or MEIKIN | - Closed in the default model.
MAR02956 | 9-heptadecenoyl-CoA + AMP + PPi -> 9-heptadecylenic acid + ATP + CoA | endoplasmic reticulum | 6.2.1.3 | ACSL4 or ACSBG1 or ACSL3 or ACSBG2 or SLC27A2 or ACSL1 or ACSL6 or ACSL5 or MEIKIN | - Closed in the default model.
MAR02957 | AMP + PPi + stearoyl-CoA -> ATP + CoA + stearate | endoplasmic reticulum | 6.2.1.3 | ACSL4 or ACSBG1 or ACOT2 or ACSL3 or ACSBG2 or SLC27A2 or ACSL1 or ACSL6 or ACOT4 or ACSL5 or MEIKIN | 8584017 Closed in the default model.
MAR02959 | ATP + CoA + oleate -> AMP + oleoyl-CoA + PPi | endoplasmic reticulum | 6.2.1.3 | ACSL4 or ACSBG1 or ACSL3 or ACSBG2 or SLC27A2 or ACSL1 or ACSL6 or ACSL5 or MEIKIN | 8584017
MAR02961 | (9E)-octadecenoyl-CoA + AMP + PPi -> ATP + CoA + elaidate | endoplasmic reticulum | 6.2.1.3 | ACSL4 or ACSBG1 or ACSL3 or ACSBG2 or SLC27A2 or ACSL1 or ACSL6 or ACSL5 or MEIKIN | - Closed in the default model.
MAR02962 | (13Z)-octadecenoic acid + ATP + CoA -> (13Z)-octadecenoyl-CoA + AMP + PPi | endoplasmic reticulum | 6.2.1.3 | ACSL4 or ACSBG1 or ACSL3 or ACSBG2 or SLC27A2 or ACSL1 or ACSL6 or ACSL5 or MEIKIN | - Closed in the default model.
MAR02963 | AMP + cis-vaccenoyl-CoA + PPi -> ATP + cis-vaccenic acid + CoA | endoplasmic reticulum | 6.2.1.3 | ACSL4 or ACSBG1 or ACSL3 or ACSBG2 or SLC27A2 or ACSL1 or ACSL6 or ACSL5 or MEIKIN | - Closed in the default model.
MAR02964 | (6Z,9Z)-octadecadienoic acid + ATP + CoA -> (6Z,9Z)-octadecadienoyl-CoA + AMP + PPi | endoplasmic reticulum | 6.2.1.3 | ACSL4 or ACSBG1 or ACSL3 or ACSBG2 or SLC27A2 or ACSL1 or ACSL6 or ACSL5 or MEIKIN | - Closed in the default model.
MAR02965 | AMP + nonadecanoyl-CoA + PPi -> ATP + CoA + nonadecylic acid | endoplasmic reticulum | 6.2.1.3 | ACSL4 or ACSBG1 or ACSL3 or ACSBG2 or SLC27A2 or ACSL1 or ACSL6 or ACSL5 or MEIKIN | - Closed in the default model.
MAR02966 | AMP + eicosanoyl-CoA + PPi -> ATP + CoA + eicosanoate | endoplasmic reticulum | 6.2.1.3 | ACSL4 or ACSBG1 or ACSL3 or ACSBG2 or SLC27A2 or ACSL1 or ACSL6 or ACSL5 or MEIKIN | - Closed in the default model.
MAR02967 | (11Z)-eicosenoyl-CoA + AMP + PPi -> ATP + cis-gondoic acid + CoA | endoplasmic reticulum | 6.2.1.3 | ACSL4 or ACSBG1 or ACSL3 or ACSBG2 or SLC27A2 or ACSL1 or ACSL6 or ACSL5 or MEIKIN | - Closed in the default model.
MAR02968 | (13Z)-eicosenoic acid + ATP + CoA -> (13Z)-eicosenoyl-CoA + AMP + PPi | endoplasmic reticulum | 6.2.1.3 | ACSL4 or ACSBG1 or ACSL3 or ACSBG2 or SLC27A2 or ACSL1 or ACSL6 or ACSL5 or MEIKIN | - Closed in the default model.
MAR02969 | 9-eicosenoic acid + ATP + CoA -> 9-eicosenoyl-CoA + AMP + PPi | endoplasmic reticulum | 6.2.1.3 | ACSL4 or ACSBG1 or ACSL3 or ACSBG2 or SLC27A2 or ACSL1 or ACSL6 or ACSL5 or MEIKIN | - Closed in the default model.
MAR02970 | (8Z,11Z)-eicosadienoyl-CoA + AMP + PPi -> 8,11-eicosadienoic acid + ATP + CoA | endoplasmic reticulum | 6.2.1.3 | ACSL4 or ACSBG1 or ACSL3 or ACSBG2 or SLC27A2 or ACSL1 or ACSL6 or ACSL5 or MEIKIN | - Closed in the default model.
MAR02971 | (5Z,8Z,11Z)-eicosatrienoyl-CoA + AMP + PPi -> ATP + CoA + mead acid | endoplasmic reticulum | 6.2.1.3 | ACSL4 or ACSBG1 or ACSL3 or ACSBG2 or SLC27A2 or ACSL1 or ACSL6 or ACSL5 or MEIKIN | - Closed in the default model.
MAR02972 | AMP + heneicosanoyl-CoA + PPi -> ATP + CoA + henicosanoic acid | endoplasmic reticulum | 6.2.1.3 | ACSL4 or ACSBG1 or ACSL3 or ACSBG2 or SLC27A2 or ACSL1 or ACSL6 or ACSL5 or MEIKIN | - Closed in the default model.
MAR02973 | AMP + docosanoyl-CoA + PPi -> ATP + behenic acid + CoA | endoplasmic reticulum | 6.2.1.3 | ACSL4 or ACSBG1 or ACSL3 or ACSBG2 or SLC27A2 or ACSL1 or ACSL6 or ACSL5 or MEIKIN | - Closed in the default model.
MAR02974 | (13Z)-docosenoyl-CoA + AMP + PPi -> ATP + cis-erucic acid + CoA | endoplasmic reticulum | 6.2.1.3 | ACSL4 or ACSBG1 or ACSL3 or ACSBG2 or SLC27A2 or ACSL1 or ACSL6 or ACSL5 or MEIKIN | - Closed in the default model.
MAR02975 | (11Z)-docosenoyl-CoA + AMP + PPi -> ATP + cis-cetoleic acid + CoA | endoplasmic reticulum | 6.2.1.3 | ACSL4 or ACSBG1 or ACSL3 or ACSBG2 or SLC27A2 or ACSL1 or ACSL6 or ACSL5 or MEIKIN | - Closed in the default model.
MAR02976 | AMP + PPi + tricosanoyl-CoA -> ATP + CoA + tricosanoic acid | endoplasmic reticulum | 6.2.1.3 | ACSL4 or ACSBG1 or ACSL3 or ACSBG2 or SLC27A2 or ACSL1 or ACSL6 or ACSL5 or MEIKIN | - Closed in the default model.
MAR02977 | AMP + PPi + tetracosanoyl-CoA -> ATP + CoA + lignocerate | endoplasmic reticulum | 6.2.1.3 | ACSL4 or ACSBG1 or ACSL3 or ACSBG2 or SLC27A2 or ACSL1 or ACSL6 or ACSL5 or MEIKIN | - Closed in the default model.
MAR02978 | (15Z)-tetracosenoyl-CoA + AMP + PPi -> ATP + CoA + nervonic acid | endoplasmic reticulum | 6.2.1.3 | ACSL4 or ACSBG1 or ACSL3 or ACSBG2 or SLC27A2 or ACSL1 or ACSL6 or ACSL5 or MEIKIN | - Closed in the default model.
MAR02979 | AMP + hexacosanoyl-CoA + PPi -> ATP + cerotic acid + CoA | endoplasmic reticulum | 6.2.1.3 | ACSL4 or ACSBG1 or ACSL3 or ACSBG2 or SLC27A2 or ACSL1 or ACSL6 or ACSL5 or MEIKIN | - Closed in the default model.
MAR02980 | AMP + hexacosenoyl-CoA + PPi -> ATP + CoA + ximenic acid | endoplasmic reticulum | 6.2.1.3 | ACSL4 or ACSBG1 or ACSL3 or ACSBG2 or SLC27A2 or ACSL1 or ACSL6 or ACSL5 or MEIKIN | - Closed in the default model.
MAR02981 | AMP + linolenoyl-CoA + PPi <-> ATP + CoA + linolenate | endoplasmic reticulum | 6.2.1.3 | ACSL4 or ACSBG1 or ACSL3 or ACSBG2 or SLC27A2 or ACSL1 or ACSL6 or ACSL5 or MEIKIN | -
MAR02982 | (6Z,9Z,12Z,15Z)-octadecatetraenoyl-CoA + AMP + PPi -> ATP + CoA + stearidonic acid | endoplasmic reticulum | 6.2.1.3 | ACSL4 or ACSBG1 or ACSL3 or ACSBG2 or SLC27A2 or ACSL1 or ACSL6 or ACSL5 or MEIKIN | - Closed in the default model.
MAR02983 | (8Z,11Z,14Z,17Z)-eicosatetraenoyl-CoA + AMP + PPi -> ATP + CoA + omega-3-arachidonic acid | endoplasmic reticulum | 6.2.1.3 | ACSL4 or ACSBG1 or ACSL3 or ACSBG2 or SLC27A2 or ACSL1 or ACSL6 or ACSL5 or MEIKIN | - Closed in the default model.
MAR02984 | (5Z,8Z,11Z,14Z,17Z)-eicosapentaenoyl-CoA + AMP + PPi -> ATP + CoA + EPA | endoplasmic reticulum | 6.2.1.3 | ACSL4 or ACSBG1 or ACSL3 or ACSBG2 or SLC27A2 or ACSL1 or ACSL6 or ACSL5 or MEIKIN | 10479480, 9784915, 10479480, 9784915 Closed in the default model.
MAR02985 | (7Z,10Z,13Z,16Z,19Z)-docosapentaenoyl-CoA + AMP + PPi -> ATP + CoA + DPA | endoplasmic reticulum | 6.2.1.3 | ACSL4 or ACSBG1 or ACSL3 or ACSBG2 or SLC27A2 or ACSL1 or ACSL6 or ACSL5 or MEIKIN | - Closed in the default model.
MAR02986 | (9Z,12Z,15Z,18Z,21Z)-TPA + ATP + CoA -> (9Z,12Z,15Z,18Z,21Z)-tetracosapentaenoyl-CoA + AMP + PPi | endoplasmic reticulum | 6.2.1.3 | ACSL4 or ACSBG1 or ACSL3 or ACSBG2 or SLC27A2 or ACSL1 or ACSL6 or ACSL5 or MEIKIN | - Closed in the default model.
MAR02987 | (6Z,9Z,12Z,15Z,18Z,21Z)-THA + ATP + CoA -> (6Z,9Z,12Z,15Z,18Z,21Z)-tetracosahexaenoyl-CoA + AMP + PPi | endoplasmic reticulum | 6.2.1.3 | ACSL4 or ACSBG1 or ACSL3 or ACSBG2 or SLC27A2 or ACSL1 or ACSL6 or ACSL5 or MEIKIN | 9784915, 9784915 Closed in the default model.
MAR02988 | (4Z,7Z,10Z,13Z,16Z,19Z)-docosahexaenoyl-CoA + AMP + PPi -> ATP + CoA + DHA | endoplasmic reticulum | 6.2.1.3 | ACSL4 or ACSBG1 or ACSL3 or ACSBG2 or SLC27A2 or ACSL1 or ACSL6 or ACSL5 or MEIKIN | - Closed in the default model.
MAR02989 | (11Z,14Z,17Z)-eicosatrienoic acid + ATP + CoA -> (11Z,14Z,17Z)-eicosatrienoyl-CoA + AMP + PPi | endoplasmic reticulum | 6.2.1.3 | ACSL4 or ACSBG1 or ACSL3 or ACSBG2 or SLC27A2 or ACSL1 or ACSL6 or ACSL5 or MEIKIN | - Closed in the default model.
MAR02990 | 13,16,19-docosatrienoic acid + ATP + CoA -> 13,16,19-docosatrienoyl-CoA + AMP + PPi | endoplasmic reticulum | 6.2.1.3 | ACSL4 or ACSBG1 or ACSL3 or ACSBG2 or SLC27A2 or ACSL1 or ACSL6 or ACSL5 or MEIKIN | - Closed in the default model.
MAR02991 | AMP + linoleoyl-CoA + PPi -> ATP + CoA + linoleate | endoplasmic reticulum | 6.2.1.3 | ACSL4 or ACSBG1 or ACSL3 or ACSBG2 or SLC27A2 or ACSL1 or ACSL6 or ACSL5 or MEIKIN | 8584017 Closed in the default model.
MAR02992 | AMP + gamma-linolenoyl-CoA + PPi -> ATP + CoA + gamma-linolenate | endoplasmic reticulum | 6.2.1.3 | ACSL4 or ACSBG1 or ACSL3 or ACSBG2 or SLC27A2 or ACSL1 or ACSL6 or ACSL5 or MEIKIN | 8584017 Closed in the default model.
MAR02994 | AMP + dihomo-gamma-linolenoyl-CoA + PPi -> ATP + CoA + dihomo-gamma-linolenate | endoplasmic reticulum | 6.2.1.3 | ACSL4 or ACSBG1 or ACSL3 or ACSBG2 or SLC27A2 or ACSL1 or ACSL6 or ACSL5 or MEIKIN | - Closed in the default model.
MAR02996 | AMP + arachidonyl-CoA + PPi -> arachidonate + ATP + CoA | endoplasmic reticulum | 6.2.1.3 | ACSL4 or ACSBG1 or ACSL3 or ACSBG2 or SLC27A2 or ACSL1 or ACSL6 or ACSL5 or MEIKIN | 8584017, 12525535, 11889465 Closed in the default model.
MAR02998 | (7Z,10Z,13Z,16Z)-docosatetraenoyl-CoA + AMP + PPi -> adrenic acid + ATP + CoA | endoplasmic reticulum | 6.2.1.3 | ACSL4 or ACSBG1 or ACSL3 or ACSBG2 or SLC27A2 or ACSL1 or ACSL6 or ACSL5 or MEIKIN | - Closed in the default model.
MAR02999 | (9Z,12Z,15Z,18Z)-TTA + ATP + CoA -> (9Z,12Z,15Z,18Z)-tetracosatetraenoyl-CoA + AMP + PPi | endoplasmic reticulum | 6.2.1.3 | ACSL4 or ACSBG1 or ACSL3 or ACSBG2 or SLC27A2 or ACSL1 or ACSL6 or ACSL5 or MEIKIN | - Closed in the default model.
MAR03000 | (6Z,9Z,12Z,15Z,18Z)-TPA + ATP + CoA -> (6Z,9Z,12Z,15Z,18Z)-tetracosapentaenoyl-CoA + AMP + PPi | endoplasmic reticulum | 6.2.1.3 | ACSL4 or ACSBG1 or ACSL3 or ACSBG2 or SLC27A2 or ACSL1 or ACSL6 or ACSL5 or MEIKIN | 10479480, 9784915, 10479480, 9784915 Closed in the default model.
MAR03001 | (4Z,7Z,10Z,13Z,16Z)-DPA + ATP + CoA -> (4Z,7Z,10Z,13Z,16Z)-docosapentaenoyl-CoA + AMP + PPi | endoplasmic reticulum | 6.2.1.3 | ACSL4 or ACSBG1 or ACSL3 or ACSBG2 or SLC27A2 or ACSL1 or ACSL6 or ACSL5 or MEIKIN | - Closed in the default model.
MAR03002 | (11Z,14Z)-eicosadienoic acid + ATP + CoA -> (11Z,14Z)-eicosadienoyl-CoA + AMP + PPi | endoplasmic reticulum | 6.2.1.3 | ACSL4 or ACSBG1 or ACSL3 or ACSBG2 or SLC27A2 or ACSL1 or ACSL6 or ACSL5 or MEIKIN | - Closed in the default model.
MAR03003 | (13Z,16Z)-docosadienoic acid + ATP + CoA -> (13Z,16Z)-docosadienoyl-CoA + AMP + PPi | endoplasmic reticulum | 6.2.1.3 | ACSL4 or ACSBG1 or ACSL3 or ACSBG2 or SLC27A2 or ACSL1 or ACSL6 or ACSL5 or MEIKIN | - Closed in the default model.

Genes: ACSL4, ACSBG1, ACSL3, ACSBG2, SLC27A2, ACSL1, ACSL6, ACSL5, MEIKIN, ACOT2, ACOT4

Subsystem: Fatty acid activation (endoplasmic reticular)